Porphyrin and chlorophyll metabolism in Providencia stuartii
Subsystem of 588.252 (emmamglass/ProbioticsAndWomensHealth), a genome-scale metabolic model of Providencia stuartii. It holds 32 reactions and 40 genes.
The model file names no subsystems; reactions are grouped by the subsystem or pathway that their identifiers have in BiGG, VMH, KEGG or MetaCyc, so a group may be only a fragment of its pathway.
Identifiers like txi:TH3_14525 are KEGG genes, often of other species, which seem to stand in for this genome's matching genes.

reaction | equation | compartment | EC | gene rule | PMID
rxn31826_c: Ferroxidase, Iron Ii:Oxygen Oxidoreductase | O2 + 4 H+ + 4 Fe2+ <-> 4 fe3 + 2 H2O | cytosol | 1.16.3.1 | txi:TH3_14525 or mtai:Mtai_v1c06700 or pvc:G3341_18685 | -
rxn28309_c: RXN-5285 | Divinylprotochlorophyllide + NADPH + H+ <-> Divinyl chlorophyllide a + NADP | cytosol | 1.3.1.33 | pmf:P9303_17961 or synk:KR100_00115 | -
rxn02716_c: Chlorophyllide-a:NADP+ 7,8-oxidoreductase | Chlorophyllide + NADP <-> Protochlorophyllide + NADPH + H+ | cytosol | 1.3.1.33 | pmf:P9303_17961 or synk:KR100_00115 | -
rxn07587_c: S-Adenosyl-L-Methionine:Cobalt-Precorrin-5B (C1)-Methyltransferase | Cobalt-precorrin 5B + S-Adenosyl-L-methionine <-> Cobalt-precorrin 6 + S-Adenosyl-homocysteine + H+ | cytosol | 2.1.1.195 | fpa:FPR_29210 or pth:PTH_0951 or fpr:FP2_02770 or fpra:CG447_11805 | -
rxn03534_c: Precorrin 5 <=> Precorrin 6X | Precorrin 5 + H2O + S-Adenosyl-L-methionine <-> Precorrin 6A + S-Adenosyl-homocysteine + Acetate + 2 H+ | cytosol | 2.1.1.152 | ica:Intca_0163 or mbry:B1812_16085 | -
rxn03513_c: S-Adenosyl-L-methionine:precorrin-3B C17-methyltransferase | Precorrin 3B + S-Adenosyl-L-methionine <-> Precorrin 4 + S-Adenosyl-homocysteine + 2 H+ | cytosol | 2.1.1.131 | fva:FV113G1_14560 | -
rxn04047_c: precorrin-3B C17-methyltransferase | Cobalt-precorrin 3 + S-Adenosyl-L-methionine <-> Cobalt-precorrin 4 + S-Adenosyl-homocysteine + H+ | cytosol | 2.1.1.131 | fva:FV113G1_14560 | -
rxn35413_c: Uroporphyrinogen Methyltransferase | 2 S-Adenosyl-L-methionine + UroporphyrinogenIII <-> 2 S-Adenosyl-homocysteine + H+ + Precorrin 2 | cytosol | 2.1.1.107 | pvc:G3341_04595 or pvc:G3341_18270 | -
rxn02774_c: S-Adenosyl-L-methionine:uroporphyrin-III C-methyltransferase | Precorrin 2 + NAD <-> NADH + 2 H+ + Sirohydrochlorin | cytosol | 1.3.1.76 | pvc:G3341_04595 | -
rxn37661_c: Anaerobic Cobalt Chelatase | Sirohydrochlorin + Co2+ <-> Cobalt-precorrin 2 + 2 H+ | cytosol | 4.99.1.3 | kal:KALB_1452 | -
rxn28987_c: Sirohydrochlorin Ferrochelatase | Sirohydrochlorin + Fe2+ <-> Siroheme + 2 H+ | cytosol | 4.99.1.4 | pvc:G3341_04595 | -
rxn05029_c: ATP:cobinamide Cobeta-adenosyltransferase | Cobinamide + ATP <-> Triphosphate + Adenosyl cobinamide | cytosol | 2.5.1.17 | pvc:G3341_09985 | -
rxn03535_c: ATP:cob(I)yrinic acid-a,c-diamide Cobeta-adenosyltransferase | Cob(I)yrinate diamide + ATP <-> Adenosyl cobyrinate diamide + Triphosphate | cytosol | 2.5.1.17 | pvc:G3341_09985 | -
rxn08194_c: Atp:Cob(I)Alamin Co-Beta-Adenosyltransferase | Cbl + ATP <-> Calomide + Triphosphate | cytosol | 2.5.1.17 | pvc:G3341_09985 | -
rxn00072_c: NADH:cob(III)alamine oxidoreductase | 2 Vitamin B12r + 2 H2O + NAD + H+ <-> 2 Aquacobalamin + NADH | cytosol | 1.16.1.3 | pvc:G3341_02650 or cem:LH23_06275 | -
rxn38136_c: (S)-4-Amino-5-oxopentanoate 4,5-aminomutase | L-Glutamate1-semialdehyde <-> 5-Aminolevulinate | cytosol | 5.4.3.8 | nbr:O3I_016765 or pvc:G3341_05135 | -
rxn28081_c: 5-Aminolevulinate hydro-lyase(adding 5-aminolevulinate and | 2 5-Aminolevulinate -> Porphobilinogen + 2 H2O + H+ | cytosol | 4.2.1.24 | pvc:G3341_10035 | -
rxn30743_c: (4-[2-carboxyethyl]-3-[carboxymethyl]pyrrol-2-yl)methyltransferase (hydrolysing) | H2O + 4 Porphobilinogen -> 4 NH3 + Hydroxymethylbilane | cytosol | 2.5.1.61, 4.3.1.8 | pvc:G3341_18260 | -
rxn31104_c: Hydroxymethylbilane hydro-lyase(cyclizing) | Hydroxymethylbilane <-> UroporphyrinogenIII + H2O | cytosol | 4.2.1.75 | pvc:G3341_18265 | -
rxn27432_c: Uroporphyrinogen Iii Decarboxylase | 4 H+ + UroporphyrinogenIII -> 4 CO2 + CoproporphyrinogenIII | cytosol | 4.1.1.37 | pvc:G3341_01805 | -
rxn32318_c: Coproporphyrinogen-Iii:S-Adenosyl-L-Methionine Oxidoreductase(Decarboxylating) | CoproporphyrinogenIII + 2 S-Adenosyl-L-methionine <-> ProtoporphyrinogenIX + 2 5'-Deoxyadenosine + 2 CO2 + 2 L-Methionine | cytosol | 1.3.98.3, 1.3.99.22 | bhan:CGC63_04135 or dmt:DESME_10785 or csr:Cspa_c34350 or pvc:G3341_01195 | -
rxn31241_c: Protoporphyrinogen Oxidase (Ppox) | 3 O2 + 2 ProtoporphyrinogenIX <-> 6 H2O + 2 Protoporphyrin | cytosol | 1.3.3.4 | plm:Plim_2286 | -
rxn30378_c: FCLT | Protoporphyrin + Fe2+ <-> Heme + 2 H+ | cytosol | 4.99.1.1 | pvc:G3341_05270 | -
rxn38143_c: Heme O Biosynthesis | H2O + Heme + Farnesyldiphosphate <-> hemeO + PPi + H+ | cytosol | 2.5.1.- | pvc:G3341_03500 | -
rxn38539_c: Magnesium-protoporphyrin IX chelatase | Mg + H2O + ATP + Protoporphyrin <-> Mg-protoporphyrin IX + ADP + Phosphate + 3 H+ | cytosol | 6.6.1.1 | hnv:DDQ68_09685 | -
rxn16331_c: protoporphyrinogen IX:menaquinone oxidoreductase | ProtoporphyrinogenIX + 3 mql7 <-> Protoporphyrin + 3 Menaquinol | cytosol | 1.3.5.3 | pvc:G3341_02680 | -
rxn25989_c: Coproporphyrinogen Iii Oxidase | O2 + 2 H+ + CoproporphyrinogenIII -> 2 H2O + 2 CO2 + ProtoporphyrinogenIX | cytosol | 1.3.3.3 | pvc:G3341_07410 | -
rxn10476_c: Hydrogenobyrinic-Acid-A,C-Diamide:Cobalt Cobalt-Ligase (Adp-Forming) | Co2+ + Hydrogenobyrinate diamide + H2O + ATP <-> Cob(II)yrinate diamide + ADP + Phosphate + 5 H+ | cytosol | 6.6.1.2 | cama:F384_26480 or pman:OU5_P0460 | -
rxn01724_c: Bilirubin:oxygen oxidoreductase | 2 Bilirubin + O2 -> 2 Biliverdin + 2 H2O | cytosol | 1.3.3.5 | pue:FV140_01735 | -
rxn35415_c: RXN-10642 | UroporphyrinogenI + 4 H+ -> CoproporphyrinogenI + 4 CO2 | cytosol | 4.1.1.37 | pvc:G3341_01805 | -
rxn38087_c: CobT | Dimethylbenzimidazole + Nicotinate ribonucleotide <-> H+ + Niacin + alpha-Ribazole 5'-phosphate | cytosol | 2.4.2.21 | bpl:BURPS1106A_1037 or bpsa:BBU_1201 | -
rxn03150_c: alpha-ribazole 5-phosphate phosphatase | alpha-Ribazole 5'-phosphate + H2O -> alpha-Ribazole + Phosphate | cytosol | 3.1.3.73 | kre:GWK63_00375 | -